One subsystem of Pseudomonas aeruginosa PA14 (Biobuilder-ai/coculture_Bmeg_Paer), a genome-scale metabolic model of Pseudomonas aeruginosa UCBPP-PA14: 3 reactions and 8 genes.
The model file names no subsystems; reactions are grouped by the subsystem or pathway that their identifiers have in BiGG, VMH, KEGG or MetaCyc, so a group may be only a fragment of its pathway.

1. Poly(beta-d-mannuronate) lyase precursor
   2 GDP D mannuronate <=> 2 GDP + Alginate  (cytosol)
   Genes: PA14_18550 and PA14_18565

2. alginate-c5-mannuronan-epimerase, EC 5.1.3.-
   Alginate <=> Epimerized Alginate Dimer  (cytosol)
   Genes: PA14_18500 and PA14_18520 and PA14_18480

3. alginate o-acetyltransferase
   Acetyl-ACP + Epimerized Alginate Dimer <=> Acetylated Alginate + Acyl carrier protein  (cytosol)
   Genes: PA14_18410 and PA14_18450 and PA14_18430

Subsystem: Alginate synthesis